AGORA2 uncultured Clostridium sp ERR1022385: Thiamine metabolism
Organism: uncultured Clostridium sp ERR1022385
9 reactions and 8 genes.

1. 4-amino-2-methyl-5-phosphomethylpyrimidine synthetase
   5-amino-1-(5-phospho-D-ribosyl)imidazole + H2O + NAD+ → 4-Amino-2-methyl-5-phosphomethylpyrimidine + 2 Formate + 3 H+ + NADH  (cytosol)
   Genes: uncultured_Clostridium_sp_ERR1022385.RAST.CDS.3258

2. phosphomethylpyrimidine kinase, EC 2.7.4.7
   4-Amino-2-methyl-5-phosphomethylpyrimidine + ATP → 2-Methyl-4-amino-5-hydroxymethylpyrimidine diphosphate + ADP  (cytosol)
   Genes: uncultured_Clostridium_sp_ERR1022385.RAST.CDS.6000

3. thiamine-phosphate diphosphorylase, EC 2.5.1.3
   2-Methyl-4-amino-5-hydroxymethylpyrimidine diphosphate + 4-Methyl-5-(2-phosphoethyl)-thiazole + H+ → Diphosphate + Thiamin monophosphate  (cytosol)
   Genes: uncultured_Clostridium_sp_ERR1022385.RAST.CDS.3260

4. thiamine-phosphate kinase, EC 2.7.4.16
   ATP + Thiamin monophosphate → ADP + Thiamine diphosphate  (cytosol)
   Genes: uncultured_Clostridium_sp_ERR1022385.RAST.CDS.2836

5. 4-amino-2-methyl-5-phosphomethylpyrimidine synthetase
   5-amino-1-(5-phospho-D-ribosyl)imidazole + S-Adenosyl-L-methionine → 4-Amino-2-methyl-5-phosphomethylpyrimidine + carbon monoxide + 5-Deoxyadenosine + Formate + 2 H+ + L-methionine  (cytosol)
   Genes: uncultured_Clostridium_sp_ERR1022385.RAST.CDS.3258

6. Thiamin Pyrophosphokinase (Ec 2.7.6.2)
   ATP + Thiamin → AMP + H+ + Thiamine diphosphate  (cytosol)
   Genes: uncultured_Clostridium_sp_ERR1022385.RAST.CDS.6738 or uncultured_Clostridium_sp_ERR1022385.RAST.CDS.1674

7. thiaminase, EC 3.5.99.2
   H2O + Thiamin → 4-Amino-5-hydroxymethyl-2-methylpyrimidine + 4-Methyl-5-(2-hydroxyethyl)-thiazole + H+  (cytosol)
   Genes: uncultured_Clostridium_sp_ERR1022385.RAST.CDS.6001

8. hydroxymethylpyrimidine kinase (ATP), EC 2.7.1.49
   4-Amino-5-hydroxymethyl-2-methylpyrimidine + ATP → 4-Amino-2-methyl-5-phosphomethylpyrimidine + ADP + H+  (cytosol)
   Genes: uncultured_Clostridium_sp_ERR1022385.RAST.CDS.6000

9. hydroxyethylthiazole kinase, EC 2.7.1.50
   4-Methyl-5-(2-hydroxyethyl)-thiazole + ATP → 4-Methyl-5-(2-phosphoethyl)-thiazole + ADP + H+  (cytosol)
   Genes: uncultured_Clostridium_sp_ERR1022385.RAST.CDS.3261

Genes: uncultured_Clostridium_sp_ERR1022385.RAST.CDS.3258, uncultured_Clostridium_sp_ERR1022385.RAST.CDS.3261, uncultured_Clostridium_sp_ERR1022385.RAST.CDS.6000, uncultured_Clostridium_sp_ERR1022385.RAST.CDS.6738, uncultured_Clostridium_sp_ERR1022385.RAST.CDS.1674, uncultured_Clostridium_sp_ERR1022385.RAST.CDS.6001, uncultured_Clostridium_sp_ERR1022385.RAST.CDS.2836, uncultured_Clostridium_sp_ERR1022385.RAST.CDS.3260